# Biosynthesis of cofactors - Corynebacterium simulans
KEGG pathway csp01240
Organism: Corynebacterium simulans (Prokaryotes > Bacteria > Actinomycetota > Corynebacterium)
Derived from the reference map by orthology, which does not show that the pathway is active here.
Class: Pathway map

Heme biosynthesis, bacteria, glutamyl-tRNA => coproporphyrin III => heme (module M00926, complete in this genome)
(1) L-Glutamyl-tRNA(Glu) => (S)-4-Amino-5-oxopentanoate. L-Glutamyl-tRNA(Glu) + NADPH + H+ <=> (S)-4-Amino-5-oxopentanoate + tRNA(Glu) + NADP+ (R04109, EC 1.2.1.70). Catalysed by glutamyl-tRNA reductase: hemA (WM42_1058).
(2) (S)-4-Amino-5-oxopentanoate => 5-Aminolevulinate. 5-Aminolevulinate <=> (S)-4-Amino-5-oxopentanoate (R02272, EC 5.4.3.8). Catalysed by glutamate-1-semialdehyde 2,1-aminomutase: hemL (WM42_1038).
(3) 5-Aminolevulinate => Porphobilinogen. 2 5-Aminolevulinate <=> Porphobilinogen + 2 H2O (R00036, EC 4.2.1.24). Catalysed by porphobilinogen synthase: WM42_1055.
(4) Porphobilinogen => Hydroxymethylbilane. 4 Porphobilinogen + H2O <=> Hydroxymethylbilane + 4 Ammonia (R00084, EC 2.5.1.61). Catalysed by hydroxymethylbilane synthase: hemC (WM42_1057).
(5) Hydroxymethylbilane => Uroporphyrinogen III. Hydroxymethylbilane <=> Uroporphyrinogen III + H2O (R03165, EC 4.2.1.75). Catalysed by uroporphyrinogen III methyltransferase / synthase: WM42_1056.
(6) Uroporphyrinogen III => Coproporphyrinogen III. Uroporphyrinogen III <=> Coproporphyrinogen III + 4 CO2 (R03197, EC 4.1.1.37). Catalysed by uroporphyrinogen decarboxylase: hemE (WM42_1052).
(7) Coproporphyrinogen III => Coproporphyrin III. Coproporphyrinogen III + 3 Oxygen <=> Coproporphyrin III + 3 Hydrogen peroxide (R04178, EC 1.3.3.15). Catalysed by protoporphyrinogen/coproporphyrinogen III oxidase: hemG (WM42_1051).
(8) Coproporphyrin III => Fe-coproporphyrin III. Fe-coproporphyrin III + 2 H+ <=> Coproporphyrin III + Fe2+ (R11329, EC 4.99.1.9). Catalysed by protoporphyrin/coproporphyrin ferrochelatase: hemH (WM42_0116).
(9) Fe-coproporphyrin III => Heme. Fe-coproporphyrin III + 2 Hydrogen peroxide <=> Heme + 2 CO2 + 4 H2O (R11522, EC 1.3.98.5). Catalysed by hydrogen peroxide-dependent heme synthase: WM42_2538.

Tetrahydrofolate biosynthesis, GTP => THF (module M00126, complete in this genome)
(1) GTP => Formamidopyrimidine nucleoside triphosphate. GTP + H2O <=> Formamidopyrimidine nucleoside triphosphate (R00428, EC 3.5.4.16). Catalysed by GTP cyclohydrolase IA: folE (WM42_1756).
(2) Formamidopyrimidine nucleoside triphosphate => 2,5-Diaminopyrimidine nucleoside triphosphate. Formamidopyrimidine nucleoside triphosphate + H2O <=> 2,5-Diaminopyrimidine nucleoside triphosphate + Formate (R05046, EC 3.5.4.16). Catalysed by GTP cyclohydrolase IA: folE.
(3) 2,5-Diaminopyrimidine nucleoside triphosphate <=> 2,5-Diamino-6-(5'-triphosphoryl-3',4'-trihydroxy-2'-oxopentyl)-amino-4-oxopyrimidine (R05048, EC 3.5.4.16). Catalysed by GTP cyclohydrolase IA: folE.
(4) 2,5-Diamino-6-(5'-triphosphoryl-3',4'-trihydroxy-2'-oxopentyl)-amino-4-oxopyrimidine => 7,8-Dihydroneopterin 3'-triphosphate. 7,8-Dihydroneopterin 3'-triphosphate + H2O <=> 2,5-Diamino-6-(5'-triphosphoryl-3',4'-trihydroxy-2'-oxopentyl)-amino-4-oxopyrimidine (R04639, EC 3.5.4.16). Catalysed by GTP cyclohydrolase IA: folE.
(5) 7,8-Dihydroneopterin 3'-triphosphate => Dihydroneopterin phosphate. Reaction R04638. No gene is listed for this step.
(6) Dihydroneopterin phosphate => 7,8-Dihydroneopterin. Reaction R04621. No gene is listed for this step.
* Alternative to steps 5-6: 7,8-Dihydroneopterin 3'-triphosphate => 7,8-Dihydroneopterin. 7,8-Dihydroneopterin 3'-triphosphate + 3 H2O <=> 7,8-Dihydroneopterin + 3 Orthophosphate (R04620, EC 3.1.3.1). Catalysed by alkaline phosphatase: WM42_1523; alkaline phosphatase D: pld (WM42_2201).
(7) 7,8-Dihydroneopterin => 6-(Hydroxymethyl)-7,8-dihydropterin. 7,8-Dihydroneopterin <=> Glycolaldehyde + 6-(Hydroxymethyl)-7,8-dihydropterin (R03504, EC 4.1.2.25). Catalysed by 7,8-dihydroneopterin aldolase/epimerase/oxygenase: folB (WM42_1758).
(8) 6-(Hydroxymethyl)-7,8-dihydropterin => 6-Hydroxymethyl-7,8-dihydropterin diphosphate. ATP + 6-(Hydroxymethyl)-7,8-dihydropterin <=> AMP + 6-Hydroxymethyl-7,8-dihydropterin diphosphate (R03503, EC 2.7.6.3). Catalysed by 2-amino-4-hydroxy-6-hydroxymethyldihydropteridine diphosphokinase: folK (WM42_1759).
(9) From the product of step 7: 6-(Hydroxymethyl)-7,8-dihydropterin => Dihydropteroate. 6-(Hydroxymethyl)-7,8-dihydropterin + 4-Aminobenzoate <=> Dihydropteroate + H2O (R03066, EC 2.5.1.15). Catalysed by dihydropteroate synthase: WM42_0379, WM42_1757.
(10) From the product of step 8: 6-Hydroxymethyl-7,8-dihydropterin diphosphate => Dihydropteroate. 6-Hydroxymethyl-7,8-dihydropterin diphosphate + 4-Aminobenzoate <=> Diphosphate + Dihydropteroate (R03067, EC 2.5.1.15). Catalysed by dihydropteroate synthase: WM42_0379, WM42_1757.
(11) Dihydropteroate => Dihydrofolate. ATP + Dihydropteroate + L-Glutamate <=> ADP + Orthophosphate + Dihydrofolate (R02237, EC 6.3.2.12, 6.3.2.17). Catalysed by dihydrofolate synthase / folylpolyglutamate synthase: folC (WM42_2065).
(12) Dihydrofolate <=> Tetrahydrofolate. Tetrahydrofolate + NAD+ <=> Dihydrofolate + NADH + H+ (R00936, EC 1.5.1.3). Catalysed by dihydrofolate reductase: folA (WM42_0572). Alternatively: Tetrahydrofolate + NADP+ <=> Dihydrofolate + NADPH + H+ (R00939, EC 1.5.1.3). Catalysed by dihydrofolate reductase: folA.

Pyrimidine ribonucleotide biosynthesis, UMP => UDP/UTP,CDP/CTP (module M00052, complete in this genome)
(1) UMP <=> UDP. ATP + UMP <=> ADP + UDP (R00158, EC 2.7.4.22). Catalysed by uridylate kinase: pyrH (WM42_2394).
(2) UDP <=> UTP. ATP + UDP <=> ADP + UTP (R00156, EC 2.7.4.6). Catalysed by nucleoside-diphosphate kinase: ndk (WM42_2068).
(3) UTP => CTP. ATP + UTP + Ammonia <=> ADP + Orthophosphate + CTP (R00571, EC 6.3.4.2). Catalysed by CTP synthase: pyrG (WM42_2231). Alternatively: ATP + UTP + L-Glutamine + H2O <=> ADP + Orthophosphate + CTP + L-Glutamate (R00573, EC 6.3.4.2). Catalysed by CTP synthase: pyrG.
(4) CTP <=> CDP. ATP + CDP <=> ADP + CTP (R00570, EC 2.7.4.6). Catalysed by nucleoside-diphosphate kinase: ndk.

Coenzyme A biosynthesis, pantothenate => CoA (module M00120, complete in this genome)
(1) Pantothenate => D-4'-Phosphopantothenate. ATP + Pantothenate <=> ADP + D-4'-Phosphopantothenate (R03018, EC 2.7.1.33). Catalysed by type I pantothenate kinase: coaA (WM42_0449).
(2) D-4'-Phosphopantothenate => (R)-4'-Phosphopantothenoyl-L-cysteine. CTP + D-4'-Phosphopantothenate + L-Cysteine <=> CMP + Diphosphate + (R)-4'-Phosphopantothenoyl-L-cysteine (R04231, EC 6.3.2.5). Catalysed by phosphopantothenoylcysteine decarboxylase / phosphopantothenate---cysteine ligase: coaBC (WM42_0168).
(3) (R)-4'-Phosphopantothenoyl-L-cysteine => Pantetheine 4'-phosphate. (R)-4'-Phosphopantothenoyl-L-cysteine <=> Pantetheine 4'-phosphate + CO2 (R03269, EC 4.1.1.36). Catalysed by phosphopantothenoylcysteine decarboxylase / phosphopantothenate---cysteine ligase: coaBC.
(4) Pantetheine 4'-phosphate => Dephospho-CoA. ATP + Pantetheine 4'-phosphate <=> Diphosphate + Dephospho-CoA (R03035, EC 2.7.7.3). Catalysed by pantetheine-phosphate adenylyltransferase: coaD (WM42_0186).
(5) Dephospho-CoA => CoA. ATP + Dephospho-CoA <=> ADP + CoA (R00130, EC 2.7.1.24). Catalysed by dephospho-CoA kinase: coaE (WM42_2613).

Biotin biosynthesis, pimeloyl-ACP/CoA => biotin (module M00123, complete in this genome)
(1) Pimeloyl-[acyl-carrier protein] => 8-Amino-7-oxononanoate. Pimeloyl-[acyl-carrier protein] + L-Alanine <=> 8-Amino-7-oxononanoate + Acyl-carrier protein + CO2 (R10124, EC 2.3.1.47). Catalysed by 8-amino-7-oxononanoate synthase: WM42_2496.
(2) New starting compound: Pimeloyl-CoA => 8-Amino-7-oxononanoate. Pimeloyl-CoA + L-Alanine <=> 8-Amino-7-oxononanoate + CoA + CO2 (R03210, EC 2.3.1.47). Catalysed by 8-amino-7-oxononanoate synthase: WM42_2496.
(3) 8-Amino-7-oxononanoate => 7,8-Diaminononanoate. S-Adenosyl-L-methionine + 8-Amino-7-oxononanoate <=> S-Adenosyl-4-methylthio-2-oxobutanoate + 7,8-Diaminononanoate (R03231, EC 2.6.1.62). Catalysed by adenosylmethionine---8-amino-7-oxononanoate aminotransferase: bioA (WM42_1324).
(4) 7,8-Diaminononanoate => Dethiobiotin. ATP + 7,8-Diaminononanoate + CO2 <=> ADP + Orthophosphate + Dethiobiotin (R03182, EC 6.3.3.3). Catalysed by dethiobiotin synthetase: bioD (WM42_1325).
(5) Dethiobiotin => Biotin. Dethiobiotin + Sulfur donor + 2 S-Adenosyl-L-methionine + 2 e- + 2 H+ <=> Biotin + 2 L-Methionine + 2 5'-Deoxyadenosine (R01078, EC 2.8.1.6). Catalysed by biotin synthase: bioB (WM42_1307).

Adenine ribonucleotide biosynthesis, IMP => ADP,ATP (module M00049, complete in this genome)
(1) IMP => N6-(1,2-Dicarboxyethyl)-AMP. GTP + IMP + L-Aspartate <=> GDP + Orthophosphate + N6-(1,2-Dicarboxyethyl)-AMP (R01135, EC 6.3.4.4). Catalysed by adenylosuccinate synthase: purA (WM42_1705).
(2) N6-(1,2-Dicarboxyethyl)-AMP => AMP. N6-(1,2-Dicarboxyethyl)-AMP <=> Fumarate + AMP (R01083, EC 4.3.2.2). Catalysed by adenylosuccinate lyase: purB (WM42_1837).
(3) AMP => ADP. ATP + AMP <=> 2 ADP (R00127, EC 2.7.4.3). Catalysed by adenylate kinase: adk (WM42_0929).
(4) ADP => ATP. ATP + NDP <=> ADP + Nucleoside triphosphate (R00331, EC 2.7.4.6). Catalysed by nucleoside-diphosphate kinase: ndk.

C1-unit interconversion, prokaryotes (module M00140, complete in this genome)
(1) Tetrahydrofolate => 5,10-Methylenetetrahydrofolate. 5,10-Methylenetetrahydrofolate + Glycine + H2O <=> Tetrahydrofolate + L-Serine (R00945, EC 2.1.2.1). Catalysed by glycine hydroxymethyltransferase: glyA1 (WM42_0448).
(2) 5,10-Methylenetetrahydrofolate <=> 5,10-Methenyltetrahydrofolate. 5,10-Methylenetetrahydrofolate + NADP+ <=> 5,10-Methenyltetrahydrofolate + NADPH (R01220, EC 1.5.1.5). Catalysed by methylenetetrahydrofolate dehydrogenase (NADP+) / methenyltetrahydrofolate cyclohydrolase: folD (WM42_0855).
(3) 5,10-Methenyltetrahydrofolate <=> 10-Formyltetrahydrofolate. 5,10-Methenyltetrahydrofolate + H2O <=> 10-Formyltetrahydrofolate + H+ (R01655, EC 3.5.4.9). Catalysed by methylenetetrahydrofolate dehydrogenase (NADP+) / methenyltetrahydrofolate cyclohydrolase: folD.
(4) 10-Formyltetrahydrofolate => Tetrahydrofolate. Tetrahydrofolate + Formate + ATP <=> ADP + Orthophosphate + 10-Formyltetrahydrofolate (R00943, EC 6.3.4.3). Catalysed by formate--tetrahydrofolate ligase: fhs (WM42_0098).

Lipoic acid biosynthesis, plants and bacteria, octanoyl-ACP => dihydrolipoyl-E2/H (module M00881, complete in this genome)
(1) Octanoyl-[acp] => [Lipoyl-carrier protein E2]-N6-octanoyl-L-lysine. Octanoyl-[acp] + Lipoyl-carrier protein E2 <=> [Lipoyl-carrier protein E2]-N6-octanoyl-L-lysine + Acyl-carrier protein (R12427, EC 2.3.1.181). Catalysed by lipoyl(octanoyl) transferase: lipB (WM42_2236).
(2) [Lipoyl-carrier protein E2]-N6-octanoyl-L-lysine => Enzyme N6-(dihydrolipoyl)lysine. [Lipoyl-carrier protein E2]-N6-octanoyl-L-lysine + [Fe-S] cluster scaffold protein carrying a [4Fe-4S]2+ cluster + 2 S-Adenosyl-L-methionine + 2 Reduced [2Fe-2S] ferredoxin + 8 H+ <=> Enzyme N6-(dihydrolipoyl)lysine + [Fe-S] cluster scaffold protein + 2 Hydrogen sulfide + 4 Fe2+ + 2 L-Methionine + 2 5'-Deoxyadenosine + 2 Oxidized [2Fe-2S] ferredoxin (R12423, EC 2.8.1.8). Catalysed by lipoyl synthase: lipA (WM42_2235).
(3) From the substrate of step 1: Octanoyl-[acp] => [Glycine cleavage system H]-N6-octanoyl-L-lysine. Octanoyl-[acp] + Glycine cleavage system H <=> [Glycine cleavage system H]-N6-octanoyl-L-lysine + Acyl-carrier protein (R12428, EC 2.3.1.181). Catalysed by lipoyl(octanoyl) transferase: lipB.
(4) [Glycine cleavage system H]-N6-octanoyl-L-lysine => Dihydrolipoylprotein. [Glycine cleavage system H]-N6-octanoyl-L-lysine + [Fe-S] cluster scaffold protein carrying a [4Fe-4S]2+ cluster + 2 S-Adenosyl-L-methionine + 2 Reduced [2Fe-2S] ferredoxin + 8 H+ <=> Dihydrolipoylprotein + [Fe-S] cluster scaffold protein + 2 Hydrogen sulfide + 4 Fe2+ + 2 L-Methionine + 2 5'-Deoxyadenosine + 2 Oxidized [2Fe-2S] ferredoxin (R12424, EC 2.8.1.8). Catalysed by lipoyl synthase: lipA.

Heme biosynthesis, plants and bacteria, glutamate => heme (module M00121, partly present)
(1) L-Glutamate => L-Glutamyl-tRNA(Glu). tRNA(Glu) + L-Glutamate + ATP <=> L-Glutamyl-tRNA(Glu) + Diphosphate + AMP (R05578, EC 6.1.1.17). Catalysed by glutamyl-tRNA synthetase: gltX (WM42_0211), WM42_1205.
(2) L-Glutamyl-tRNA(Glu) => (S)-4-Amino-5-oxopentanoate. Reaction R04109 (hemA), as in step 1 of module M00926.
(3) (S)-4-Amino-5-oxopentanoate => 5-Aminolevulinate. Reaction R02272 (hemL), as in step 2 of module M00926.
(4) 5-Aminolevulinate => Porphobilinogen. Reaction R00036 (WM42_1055), as in step 3 of module M00926.
(5) Porphobilinogen => Hydroxymethylbilane. Reaction R00084 (hemC), as in step 4 of module M00926.
(6) Hydroxymethylbilane => Uroporphyrinogen III. Reaction R03165 (WM42_1056), as in step 5 of module M00926.
(7) Uroporphyrinogen III => Coproporphyrinogen III. Reaction R03197 (hemE), as in step 6 of module M00926.
(8) Coproporphyrinogen III => Protoporphyrinogen IX. Reaction R03220 or R06895. No gene is listed for this step.
(9) Protoporphyrinogen IX => Protoporphyrin. Protoporphyrinogen IX + 3 Oxygen <=> Protoporphyrin + 3 Hydrogen peroxide (R03222, EC 1.3.3.4). Catalysed by protoporphyrinogen/coproporphyrinogen III oxidase: hemG.
(10) Protoporphyrin => Heme. Protoporphyrin + Fe2+ <=> Heme + 2 H+ (R00310, EC 4.98.1.1). Catalysed by protoporphyrin/coproporphyrin ferrochelatase: hemH.

Riboflavin biosynthesis, plants and bacteria, GTP => riboflavin/FMN/FAD (module M00125, partly present)
(1) GTP => 2,5-Diamino-6-(5-phospho-D-ribosylamino)pyrimidin-4(3H)-one. GTP + 4 H2O <=> Formate + 2,5-Diamino-6-(5-phospho-D-ribosylamino)pyrimidin-4(3H)-one + 2 Orthophosphate (R00425, EC 3.5.4.25). Catalysed by 3,4-dihydroxy 2-butanone 4-phosphate synthase / GTP cyclohydrolase II: ribA (WM42_0159).
(2) 2,5-Diamino-6-(5-phospho-D-ribosylamino)pyrimidin-4(3H)-one => 5-Amino-6-(5'-phosphoribosylamino)uracil. 2,5-Diamino-6-(5-phospho-D-ribosylamino)pyrimidin-4(3H)-one + H2O <=> 5-Amino-6-(5'-phosphoribosylamino)uracil + Ammonia (R03459, EC 3.5.4.26). Catalysed by diaminohydroxyphosphoribosylaminopyrimidine deaminase / 5-amino-6-(5-phosphoribosylamino)uracil reductase: ribD (WM42_0161).
(3) 5-Amino-6-(5'-phosphoribosylamino)uracil => 5-Amino-6-(5'-phospho-D-ribitylamino)uracil. 5-Amino-6-(5'-phospho-D-ribitylamino)uracil + NADP+ <=> 5-Amino-6-(5'-phosphoribosylamino)uracil + NADPH + H+ (R03458, EC 1.1.1.193). Catalysed by diaminohydroxyphosphoribosylaminopyrimidine deaminase / 5-amino-6-(5-phosphoribosylamino)uracil reductase: ribD.
(4) 5-Amino-6-(5'-phospho-D-ribitylamino)uracil => 5-Amino-6-(1-D-ribitylamino)uracil. Reaction R07280. No gene is listed for this step.
(5) New starting compound: D-Ribulose 5-phosphate => L-3,4-Dihydroxybutan-2-one 4-phosphate. D-Ribulose 5-phosphate <=> L-3,4-Dihydroxybutan-2-one 4-phosphate + Formate (R07281, EC 4.1.99.12). Catalysed by 3,4-dihydroxy 2-butanone 4-phosphate synthase / GTP cyclohydrolase II: ribA.
(6) 5-Amino-6-(1-D-ribitylamino)uracil + L-3,4-Dihydroxybutan-2-one 4-phosphate => 6,7-Dimethyl-8-(D-ribityl)lumazine. 5-Amino-6-(1-D-ribitylamino)uracil + L-3,4-Dihydroxybutan-2-one 4-phosphate <=> 6,7-Dimethyl-8-(D-ribityl)lumazine + 2 H2O + Orthophosphate (R04457, EC 2.5.1.78). Catalysed by 6,7-dimethyl-8-ribityllumazine synthase: ribH (WM42_0158).
(7) 6,7-Dimethyl-8-(D-ribityl)lumazine => Riboflavin. 2 6,7-Dimethyl-8-(D-ribityl)lumazine <=> Riboflavin + 5-Amino-6-(1-D-ribitylamino)uracil (R00066, EC 2.5.1.9). Catalysed by riboflavin synthase: ribE (WM42_0160).
(8) Riboflavin => FMN. ATP + Riboflavin <=> ADP + FMN (R00549, EC 2.7.1.26). Catalysed by riboflavin kinase / FMN adenylyltransferase: ribF (WM42_2427).
(9) FMN => FAD. ATP + FMN <=> Diphosphate + FAD (R00161, EC 2.7.7.2). Catalysed by riboflavin kinase / FMN adenylyltransferase: ribF.

Menaquinone biosynthesis, chorismate (+ polyprenyl-PP) => menaquinol (module M00116, partly present)
(1) Chorismate <=> Isochorismate. Reaction R01717. No gene is listed for this step.
(2) Isochorismate => 2-Succinyl-5-enolpyruvyl-6-hydroxy-3-cyclohexene-1-carboxylate. Isochorismate + 2-Oxoglutarate <=> 2-Succinyl-5-enolpyruvyl-6-hydroxy-3-cyclohexene-1-carboxylate + CO2 (R08165, EC 2.2.1.9). Catalysed by 2-succinyl-5-enolpyruvyl-6-hydroxy-3-cyclohexene-1-carboxylate synthase: menD (WM42_1014).
(3) 2-Succinyl-5-enolpyruvyl-6-hydroxy-3-cyclohexene-1-carboxylate => (1R,6R)-6-Hydroxy-2-succinylcyclohexa-2,4-diene-1-carboxylate. Reaction R08166. No gene is listed for this step.
(4) (1R,6R)-6-Hydroxy-2-succinylcyclohexa-2,4-diene-1-carboxylate => 2-Succinylbenzoate. 2-Succinylbenzoate + H2O <=> (1R,6R)-6-Hydroxy-2-succinylcyclohexa-2,4-diene-1-carboxylate (R04031, EC 4.2.1.113). Catalysed by o-succinylbenzoate synthase: WM42_1017.
(5) 2-Succinylbenzoate => 2-Succinylbenzoyl-CoA. ATP + 2-Succinylbenzoate + CoA <=> AMP + Diphosphate + 2-Succinylbenzoyl-CoA (R04030, EC 6.2.1.26). Catalysed by o-succinylbenzoate---CoA ligase: WM42_1027.
(6) 2-Succinylbenzoyl-CoA => 1,4-Dihydroxy-2-naphthoyl-CoA. 2-Succinylbenzoyl-CoA <=> 1,4-Dihydroxy-2-naphthoyl-CoA + H2O (R07263, EC 4.1.3.36). Catalysed by naphthoate synthase: menB (WM42_1020).
(7) 1,4-Dihydroxy-2-naphthoyl-CoA => 1,4-Dihydroxy-2-naphthoate. 1,4-Dihydroxy-2-naphthoyl-CoA + H2O <=> 1,4-Dihydroxy-2-naphthoate + CoA (R07262, EC 3.1.2.28). Catalysed by 1,4-dihydroxy-2-naphthoyl-CoA hydrolase: WM42_0067.
(8) 1,4-Dihydroxy-2-naphthoate + all-trans-Polyprenyl diphosphate => Demethylmenaquinol. all-trans-Polyprenyl diphosphate + 1,4-Dihydroxy-2-naphthoate <=> Demethylmenaquinol + Diphosphate + CO2 (R10757, EC 2.5.1.74). Catalysed by 1,4-dihydroxy-2-naphthoate polyprenyltransferase: menA (WM42_1029).
(9) Demethylmenaquinol => Menaquinol. Demethylmenaquinol + S-Adenosyl-L-methionine <=> Menaquinol + S-Adenosyl-L-homocysteine (R09736, EC 2.1.1.163). Catalysed by demethylmenaquinone methyltransferase / 2-methoxy-6-polyprenyl-1,4-benzoquinol methylase: WM42_1011.

De novo pyrimidine biosynthesis, glutamine (+ PRPP) => UMP (module M00051, partly present)
(1) L-Glutamine => Carbamoyl phosphate. 2 ATP + L-Glutamine + HCO3- + H2O <=> 2 ADP + Orthophosphate + L-Glutamate + Carbamoyl phosphate (R00575, EC 6.3.5.5). Catalysed by carbamoyl-phosphate synthase large subunit: carB (WM42_0174); carbamoyl-phosphate synthase small subunit: carA (WM42_0175).
(2) Carbamoyl phosphate => N-Carbamoyl-L-aspartate. Carbamoyl phosphate + L-Aspartate <=> Orthophosphate + N-Carbamoyl-L-aspartate (R01397, EC 2.1.3.2). Catalysed by aspartate carbamoyltransferase catalytic subunit: pyrB (WM42_0177).
(3) N-Carbamoyl-L-aspartate => (S)-Dihydroorotate. (S)-Dihydroorotate + H2O <=> N-Carbamoyl-L-aspartate (R01993, EC 3.5.2.3). Catalysed by dihydroorotase: pyrC (WM42_0176).
(4) (S)-Dihydroorotate => Orotate. (S)-Dihydroorotate + Quinone <=> Orotate + Hydroquinone (R01868, EC 1.3.5.2). Catalysed by dihydroorotate dehydrogenase: pyrD (WM42_0108).
(5) Orotate + 5-Phospho-alpha-D-ribose 1-diphosphate => Orotidine 5'-phosphate. Orotidine 5'-phosphate + Diphosphate <=> Orotate + 5-Phospho-alpha-D-ribose 1-diphosphate (R01870, EC 2.4.2.10). Catalysed by orotate phosphoribosyltransferase: pyrE (WM42_1698).
(6) Orotidine 5'-phosphate => UMP. Orotidine 5'-phosphate <=> UMP + CO2 (R00965, EC 4.1.1.23). Catalysed by orotidine-5'-phosphate decarboxylase: pyrF (WM42_0173).

Thiamine biosynthesis, prokaryotes, AIR (+ DXP/glycine) => TMP/TPP (module M00895, partly present)
(1) Sulfur-carrier protein => Adenylyl-[sulfur-carrier protein]. Reaction R07459. No gene is listed for this step.
(2) Adenylyl-[sulfur-carrier protein] => Thiocarboxy-[sulfur-carrier protein]. Reaction R07461. No gene is listed for this step.
(3) New starting compound: Glycine => Iminoglycine. Glycine + Oxygen <=> Iminoglycine + Hydrogen peroxide (R07463, EC 1.4.3.19). Catalysed by glycine oxidase: thiO (WM42_2377).
(4) 1-Deoxy-D-xylulose 5-phosphate + Iminoglycine + Thiocarboxy-[sulfur-carrier protein] => 2-[(2R,5Z)-2-Carboxy-4-methylthiazol-5(2H)-ylidene]ethyl phosphate. 1-Deoxy-D-xylulose 5-phosphate + Iminoglycine + Thiocarboxy-[sulfur-carrier protein] <=> 2-[(2R,5Z)-2-Carboxy-4-methylthiazol-5(2H)-ylidene]ethyl phosphate + Sulfur-carrier protein + 2 H2O (R10247, EC 2.8.1.10). Catalysed by thiazole synthase: thiG (WM42_2375).
(5) 2-[(2R,5Z)-2-Carboxy-4-methylthiazol-5(2H)-ylidene]ethyl phosphate => 2-(2-Carboxy-4-methylthiazol-5-yl)ethyl phosphate. Reaction R09977. No gene is listed for this step.
(6) New starting compound: Aminoimidazole ribotide => 4-Amino-2-methyl-5-(phosphooxymethyl)pyrimidine. Aminoimidazole ribotide + S-Adenosyl-L-methionine <=> 4-Amino-2-methyl-5-(phosphooxymethyl)pyrimidine + 5'-Deoxyadenosine + L-Methionine + Formate + CO (R03472, EC 4.1.99.17). Catalysed by phosphomethylpyrimidine synthase: thiC (WM42_2379).
(7) 4-Amino-2-methyl-5-(phosphooxymethyl)pyrimidine => 4-Amino-5-hydroxymethyl-2-methylpyrimidine diphosphate. ATP + 4-Amino-2-methyl-5-(phosphooxymethyl)pyrimidine <=> ADP + 4-Amino-5-hydroxymethyl-2-methylpyrimidine diphosphate (R04509, EC 2.7.4.7). Catalysed by hydroxymethylpyrimidine/phosphomethylpyrimidine kinase: thiD (WM42_0070).
(8) 4-Amino-5-hydroxymethyl-2-methylpyrimidine diphosphate + 2-(2-Carboxy-4-methylthiazol-5-yl)ethyl phosphate => Thiamin monophosphate. 4-Amino-5-hydroxymethyl-2-methylpyrimidine diphosphate + 2-(2-Carboxy-4-methylthiazol-5-yl)ethyl phosphate <=> Thiamin monophosphate + Diphosphate + CO2 (R10712, EC 2.5.1.3). Catalysed by thiamine-phosphate pyrophosphorylase: thiE (WM42_2378).
(9) Thiamin monophosphate => Thiamin diphosphate. ATP + Thiamin monophosphate <=> ADP + Thiamin diphosphate (R00617, EC 2.7.4.16). Catalysed by thiamine-monophosphate kinase: thiL (WM42_0192).

Molybdenum cofactor biosynthesis, GTP => molybdenum cofactor (module M00880, partly present)
(1) GTP => (8S)-3',8-Cyclo-7,8-dihydroguanosine 5'-triphosphate. GTP + S-Adenosyl-L-methionine + Reduced acceptor <=> (8S)-3',8-Cyclo-7,8-dihydroguanosine 5'-triphosphate + 5'-Deoxyadenosine + L-Methionine + Acceptor (R09394, EC 4.1.99.22). Catalysed by GTP 3',8-cyclase: moaA (WM42_0294).
(2) (8S)-3',8-Cyclo-7,8-dihydroguanosine 5'-triphosphate => Precursor Z. (8S)-3',8-Cyclo-7,8-dihydroguanosine 5'-triphosphate + H2O <=> Precursor Z + Diphosphate (R11372, EC 4.6.1.17). Catalysed by cyclic pyranopterin monophosphate synthase: moaC (WM42_0296).
(3) Precursor Z => Molybdopterin. Precursor Z + 2 Thiocarboxy-[sulfur-carrier protein] <=> Molybdopterin + 2 Sulfur-carrier protein (R09395, EC 2.8.1.12). Catalysed by molybdopterin synthase catalytic subunit: WM42_1248.
(4) Molybdopterin => Adenylated molybdopterin. Reaction R09726. No gene is listed for this step.
(5) Adenylated molybdopterin => Molybdoenzyme molybdenum cofactor. Adenylated molybdopterin + Molybdate <=> Molybdoenzyme molybdenum cofactor + AMP + H2O (R09735, EC 2.10.1.1). Catalysed by molybdopterin molybdotransferase: WM42_0295, WM42_0531, WM42_1246.

Pantothenate biosynthesis, valine/L-aspartate => pantothenate (module M00119, partly present)
(1) L-Valine <=> 3-Methyl-2-oxobutanoic acid. L-Valine + 2-Oxoglutarate <=> 3-Methyl-2-oxobutanoic acid + L-Glutamate (R01214, EC 2.6.1.42). Catalysed by branched-chain amino acid aminotransferase: ilvE (WM42_2244).
(2) 3-Methyl-2-oxobutanoic acid => 2-Dehydropantoate. Reaction R01226. No gene is listed for this step.
(3) 2-Dehydropantoate => (R)-Pantoate. (R)-Pantoate + NADP+ <=> 2-Dehydropantoate + NADPH + H+ (R02472, EC 1.1.1.169). Catalysed by 2-dehydropantoate 2-reductase: WM42_1764.
(4) New starting compound: L-Aspartate => beta-Alanine. Reaction R00489. No gene is listed for this step.
(5) (R)-Pantoate + beta-Alanine => Pantothenate. ATP + (R)-Pantoate + beta-Alanine <=> AMP + Diphosphate + Pantothenate (R02473, EC 6.3.2.1). Catalysed by pantoate--beta-alanine ligase: panC (WM42_1763).

Further reactions
* Uroporphyrinogen III => Precorrin 2. 2 S-Adenosyl-L-methionine + Uroporphyrinogen III <=> 2 S-Adenosyl-L-homocysteine + Precorrin 2 (R03194, EC 2.1.1.107). Catalysed by uroporphyrin-III C-methyltransferase: cobA (WM42_0702); uroporphyrinogen III methyltransferase / synthase: WM42_1056.
* Precorrin 3A => Precorrin 3B. Precorrin 3A + Oxygen + NADH + H+ <=> Precorrin 3B + NAD+ + H2O (R05217, EC 1.14.13.83). Catalysed by precorrin-3B synthase: WM42_0083.
* 3-Ketoglutaryl-[acp] methyl ester => 3-Hydroxyglutaryl-[acp] methyl ester. 3-Ketoglutaryl-[acp] methyl ester + NADPH + H+ <=> 3-Hydroxyglutaryl-[acp] methyl ester + NADP+ (R10116, EC 1.1.1.100). Catalysed by 3-oxoacyl-[acyl-carrier protein] reductase: WM42_1848.
* 3-Ketopimeloyl-[acp] methyl ester => 3-Hydroxypimeloyl-[acp] methyl ester. 3-Ketopimeloyl-[acp] methyl ester + NADPH + H+ <=> 3-Hydroxypimeloyl-[acp] methyl ester + NADP+ (R10120, EC 1.1.1.100). Catalysed by 3-oxoacyl-[acyl-carrier protein] reductase: WM42_1848.
* 2-Methoxy-6-all-trans-polyprenyl-1,4-benzoquinol => 5-Methoxy-2-methyl-3-(all-trans-polyprenyl)benzene-1,4-diol. S-Adenosyl-L-methionine + 2-Methoxy-6-all-trans-polyprenyl-1,4-benzoquinol <=> S-Adenosyl-L-homocysteine + 5-Methoxy-2-methyl-3-(all-trans-polyprenyl)benzene-1,4-diol (R09737, EC 2.1.1.201). Catalysed by demethylmenaquinone methyltransferase / 2-methoxy-6-polyprenyl-1,4-benzoquinol methylase: WM42_1011.
* Dimethylbenzimidazole => N1-(5-Phospho-alpha-D-ribosyl)-5,6-dimethylbenzimidazole. Nicotinate D-ribonucleotide + Dimethylbenzimidazole <=> Nicotinate + N1-(5-Phospho-alpha-D-ribosyl)-5,6-dimethylbenzimidazole + H+ (R04148, EC 2.4.2.21). Catalysed by nicotinate-nucleotide--dimethylbenzimidazole phosphoribosyltransferase: WM42_2245.
* N1-(5-Phospho-alpha-D-ribosyl)-5,6-dimethylbenzimidazole => alpha-Ribazole. N1-(5-Phospho-alpha-D-ribosyl)-5,6-dimethylbenzimidazole + H2O <=> alpha-Ribazole + Orthophosphate (R04594, EC 3.1.3.73). Catalysed by ribonuclease H / adenosylcobalamin/alpha-ribazole phosphatase: WM42_2214.
* Nicotinate D-ribonucleotide => Deamino-NAD+. ATP + Nicotinate D-ribonucleotide <=> Diphosphate + Deamino-NAD+ (R03005, EC 2.7.7.18). Catalysed by nicotinate-nucleotide adenylyltransferase: nadD (WM42_2086).
* Deamino-NAD+ => NAD+. ATP + Deamino-NAD+ + Ammonia <=> AMP + Diphosphate + NAD+ (R00189, EC 6.3.1.5). Catalysed by NAD+ synthase: nadE (WM42_1899).
* D-Fructose 6-phosphate => D-Mannose 6-phosphate. D-Mannose 6-phosphate <=> D-Fructose 6-phosphate (R00772, EC 5.3.1.8). Catalysed by mannose-6-phosphate isomerase: manA (WM42_0700).
* D-Mannose 1-phosphate => GDP-mannose. GTP + D-Mannose 1-phosphate <=> Diphosphate + GDP-mannose (R00885, EC 2.7.7.13). Catalysed by mannose-1-phosphate guanylyltransferase: WM42_0713.
* D-Glucose 1-phosphate => UDP-glucose. UTP + D-Glucose 1-phosphate <=> Diphosphate + UDP-glucose (R00289, EC 2.7.7.9). Catalysed by UTP--glucose-1-phosphate uridylyltransferase: WM42_0532.
* UDP-glucose => UDP-glucuronate. UDP-glucose + H2O + 2 NAD+ <=> UDP-glucuronate + 2 NADH + 2 H+ (R00286, EC 1.1.1.22). Catalysed by UDPglucose 6-dehydrogenase: WM42_1670.
* 2-Oxo-3-hydroxy-4-phosphobutanoate <=> O-Phospho-4-hydroxy-L-threonine. O-Phospho-4-hydroxy-L-threonine + 2-Oxoglutarate <=> 2-Oxo-3-hydroxy-4-phosphobutanoate + L-Glutamate (R05085, EC 2.6.1.52). Catalysed by phosphoserine aminotransferase: WM42_0596.
* Thiamin monophosphate => Thiamine. Thiamin monophosphate + H2O <=> Thiamine + Orthophosphate (R02135, EC 3.1.3.1). Catalysed by alkaline phosphatase: WM42_1523.
* Pimelate => Pimeloyl-CoA. ATP + Pimelate + CoA <=> AMP + Diphosphate + Pimeloyl-CoA (R03209, EC 6.2.1.14). Catalysed by 6-carboxyhexanoate--CoA ligase: WM42_2495.
* 8-Amino-7-(carboxyamino)nonanoate => Dethiobiotin. 8-Amino-7-(carboxyamino)nonanoate + ATP <=> Dethiobiotin + ADP + Orthophosphate (R12934, EC 6.3.3.3). Catalysed by dethiobiotin synthetase: bioD.
* Fe-coproporphyrin III => Heme. Fe-coproporphyrin III + 2 S-Adenosyl-L-methionine <=> Heme + 2 CO2 + 2 5'-Deoxyadenosine + 2 L-Methionine (R12002, EC 1.3.98.6). Catalysed by AdoMet-dependent heme synthase: WM42_2363.
* D-Ribose 5-phosphate + D-Glyceraldehyde 3-phosphate + L-Glutamine => Pyridoxal phosphate. D-Ribose 5-phosphate + D-Glyceraldehyde 3-phosphate + L-Glutamine <=> Pyridoxal phosphate + L-Glutamate + 3 H2O + Orthophosphate (R10089, EC 4.3.3.6). Catalysed by pyridoxal 5'-phosphate synthase pdxS subunit: WM42_0846; pyridoxal 5'-phosphate synthase pdxT subunit: pdxT (WM42_0845).
* Chorismate => 4-Amino-4-deoxychorismate. Chorismate + L-Glutamine <=> 4-Amino-4-deoxychorismate + L-Glutamate (R01716, EC 2.6.1.85). Catalysed by para-aminobenzoate synthetase: WM42_0447.
* 4-Amino-4-deoxychorismate => 4-Aminobenzoate. 4-Amino-4-deoxychorismate <=> 4-Aminobenzoate + Pyruvate (R05553, EC 4.1.3.38). Catalysed by 4-amino-4-deoxychorismate lyase: WM42_1856.
* Heme => Heme O. Heme + H2O + trans,trans-Farnesyl diphosphate <=> Heme O + Diphosphate (R07411, EC 2.5.1.141). Catalysed by heme o synthase: cyoE (WM42_0143).
* Heme O => Heme A. Heme O + H2O + 2 Acceptor <=> Heme A + 2 Reduced acceptor (R07412, EC 1.17.99.9). Catalysed by heme a synthase: WM42_0141.
* GTP => 7,8-Dihydroneopterin 3'-triphosphate. GTP + H2O <=> 7,8-Dihydroneopterin 3'-triphosphate + Formate (R00424, EC 3.5.4.16). Catalysed by GTP cyclohydrolase IA: folE.
* 4-Methyl-5-(2-phosphooxyethyl)thiazole + 4-Amino-5-hydroxymethyl-2-methylpyrimidine diphosphate => Thiamin monophosphate. 4-Amino-5-hydroxymethyl-2-methylpyrimidine diphosphate + 4-Methyl-5-(2-phosphooxyethyl)thiazole <=> Diphosphate + Thiamin monophosphate (R03223, EC 2.5.1.3). Catalysed by thiamine-phosphate pyrophosphorylase: thiE.
* NAD+ => NADP+. ATP + NAD+ <=> ADP + NADP+ (R00104, EC 2.7.1.23). Catalysed by NAD+ kinase: ppnK (WM42_0018).
* Dihydrofolate <=> Folate. Dihydrofolate + NAD+ <=> Folate + NADH + H+ (R02235, EC 1.5.1.3). Catalysed by dihydrofolate reductase: folA.
* Folate => Tetrahydrofolate. Tetrahydrofolate + 2 NAD+ <=> Folate + 2 NADH + 2 H+ (R00937, EC 1.5.1.3). Catalysed by dihydrofolate reductase: folA.
* Tetrahydrofolate <=> THF-L-glutamate. ATP + Tetrahydrofolate + L-Glutamate <=> ADP + Orthophosphate + THF-L-glutamate (R00942, EC 6.3.2.17). Catalysed by dihydrofolate synthase / folylpolyglutamate synthase: folC.
* Folate => Tetrahydrofolate. Tetrahydrofolate + 2 NADP+ <=> Folate + 2 NADPH + 2 H+ (R00940, EC 1.5.1.3). Catalysed by dihydrofolate reductase: folA.
* Dihydrofolate <=> Folate. Dihydrofolate + NADP+ <=> Folate + NADPH + H+ (R02236, EC 1.5.1.3). Catalysed by dihydrofolate reductase: folA.
* 4-Amino-5-hydroxymethyl-2-methylpyrimidine => 4-Amino-2-methyl-5-(phosphooxymethyl)pyrimidine. ATP + 4-Amino-5-hydroxymethyl-2-methylpyrimidine <=> ADP + 4-Amino-2-methyl-5-(phosphooxymethyl)pyrimidine (R03471, EC 2.7.1.49). Catalysed by hydroxymethylpyrimidine/phosphomethylpyrimidine kinase: thiD.
* Enzyme N6-(dihydrolipoyl)lysine <=> Enzyme N6-(lipoyl)lysine. Enzyme N6-(dihydrolipoyl)lysine + NAD+ <=> Enzyme N6-(lipoyl)lysine + NADH + H+ (R07618, EC 1.8.1.4). Catalysed by dihydrolipoyl dehydrogenase: WM42_1106.
* Pyridoxal <=> Pyridoxal phosphate. ATP + Pyridoxal <=> ADP + Pyridoxal phosphate (R00174, EC 2.7.1.35). Catalysed by pyridoxine kinase: WM42_2136.
* L-Methionine => S-Adenosyl-L-methionine. Orthophosphate + Diphosphate + S-Adenosyl-L-methionine <=> ATP + L-Methionine + H2O (R00177, EC 2.5.1.6). Catalysed by S-adenosylmethionine synthetase: metK (WM42_0167).
* Nicotinamide => Nicotinate. Nicotinamide + H2O <=> Nicotinate + Ammonia (R01268, EC 3.5.1.19). Catalysed by nicotinamidase/pyrazinamidase: WM42_1942.
* Nicotinate => Nicotinate D-ribonucleotide. Nicotinate D-ribonucleotide + Diphosphate + ADP + Orthophosphate <=> Nicotinate + 5-Phospho-alpha-D-ribose 1-diphosphate + ATP + H2O + H+ (R01724, EC 6.3.4.21). Catalysed by nicotinate phosphoribosyltransferase: WM42_1912.
* Pyridoxine <=> Pyridoxine phosphate. ATP + Pyridoxine <=> ADP + Pyridoxine phosphate (R01909, EC 2.7.1.35). Catalysed by pyridoxine kinase: WM42_2136.
* L-Cysteine => [Enzyme]-S-sulfanylcysteine. [Enzyme]-cysteine + L-Cysteine <=> [Enzyme]-S-sulfanylcysteine + L-Alanine (R07460, EC 2.8.1.7). Catalysed by cysteine desulfurase: WM42_0261.
* Octanoic acid => [Lipoyl-carrier protein E2]-N6-octanoyl-L-lysine. ATP + Octanoic acid + Lipoyl-carrier protein E2 <=> [Lipoyl-carrier protein E2]-N6-octanoyl-L-lysine + AMP + Diphosphate (R12429, EC 6.3.1.20). Catalysed by lipoate---protein ligase: WM42_0414.
* 7,8-Dihydrobiopterin => Tetrahydrobiopterin. Tetrahydrobiopterin + NADP+ <=> 7,8-Dihydrobiopterin + NADPH + H+ (R11765, EC 1.5.1.3). Catalysed by dihydrofolate reductase: folA.
* THF-polyglutamate <=> THF-polyglutamate. ATP + THF-polyglutamate(n) + L-Glutamate <=> ADP + Orthophosphate + THF-polyglutamate(n+1) (R04241, EC 6.3.2.17). Catalysed by dihydrofolate synthase / folylpolyglutamate synthase: folC.

Modules complete in this genome
* Tetrahydrofolate biosynthesis, GTP => THF (M00126)
* Adenine ribonucleotide biosynthesis, IMP => ADP,ATP (M00049)
* Pyrimidine ribonucleotide biosynthesis, UMP => UDP/UTP,CDP/CTP (M00052)
* C1-unit interconversion, prokaryotes (M00140)
* Coenzyme A biosynthesis, pantothenate => CoA (M00120)
* Biotin biosynthesis, pimeloyl-ACP/CoA => biotin (M00123)
* Biotin biosynthesis, BioW pathway, pimelate => pimeloyl-CoA => biotin (M00577)
* Lipoic acid biosynthesis, plants and bacteria, octanoyl-ACP => dihydrolipoyl-E2/H (M00881)
* Heme biosynthesis, bacteria, glutamyl-tRNA => coproporphyrin III => heme (M00926)
* Pyridoxal phosphate biosynthesis, R5P + glyceraldehyde-3P + glutamine => pyridoxal-P (M00916)
